AGORA2 Escherichia coli DEC1B: Butanoate metabolism
Organism: Escherichia coli DEC1B
10 reactions and 11 genes.

- 2-Oxoglutarate + H+ + NADH ⇌ 2-hydroxyglutarate + NAD+ in the cytosol. 2-hydroxyglutarate dehydrogenase (EC 1.1.99.2), encoded by WP_001339309.1.
- (S)-3-hydroxybutanoyl-CoA(4-) ⇌ (R)-3-hydroxybutanoyl-CoA(4-) in the cytosol. (S)-3-Hydroxybutanoyl-coa[c] 3-epimerase (EC 5.1.2.3), encoded by (BC88_RS11570 or BC88_RS03675) or (BC88_RS03675 or BC88_RS11570).
- Acetoacetyl-CoA + Acetate ⇌ Acetoacetate + Acetyl-CoA in the cytosol. Acetyl-CoA:acetoacetyl-CoA transferase, reversible (EC 2.8.3.8), encoded by (BC88_RS12120 or BC88_RS15125) and (BC88_RS15125 or BC88_RS12125).
- (R)-3-hydroxybutyrate + NAD+ ⇌ Acetoacetate + H+ + NADH in the cytosol. (R)-3-Hydroxybutanoate:NAD+ oxidoreductase (EC 1.1.1.30), encoded by BC88_RS09765.
- Acetate + Butanoyl-CoA ⇌ Acetyl-CoA + Butyrate in the cytosol. Acetyl-CoA:butyrate-CoA transferase, reversible (EC 2.8.3.8), encoded by (BC88_RS15125 or BC88_RS12120) and (BC88_RS12125 or BC88_RS15125).
- FAD + glutaryl-CoA(5-) + H+ → crotonoyl-CoA(4-) + CO2 + FADH2 in the cytosol. glutaryl-CoA dehydrogenase (EC 1.3.8.6), no gene assigned.
- crotonoyl-CoA(4-) + H+ + NADH ⇌ Butanoyl-CoA + NAD+ in the cytosol. acyl-CoA dehydrogenase (butanoyl-CoA) (EC 1.3.8.1), encoded by BC88_RS22400.
- D-Malate + NAD+ → CO2 + NADH + Pyruvate in the cytosol. malate decarboxylating oxidoreductase (decarboxylating) (EC 1.1.1.83), encoded by BC88_RS14635 and BC88_RS14635.
- H2O + NAD+ + Succinic semialdehyde ⇌ 2 H+ + NADH + Succinate in the cytosol. succinate-semialdehyde dehydrogenase (NAD), reversible (EC 1.2.1.16, 1.2.1.24), encoded by BC88_RS15765.
- H2O + NADP+ + Succinic semialdehyde ⇌ 2 H+ + NADPH + Succinate in the cytosol. succinate-semialdehyde dehydrogenase (NADP), reversible (EC 1.2.1.16), encoded by BC88_RS10150.